One subsystem of iLB1025 (pwendering/respiration_modelling), a genome-scale metabolic model of an organism or community that the file does not name: 25 reactions and 27 genes.
The model file names no subsystems; reactions are grouped by the subsystem or pathway that their identifiers have in BiGG, VMH, KEGG or MetaCyc, so a group may be only a fragment of its pathway.

reaction | equation | compartment | EC | gene rule | PMID
Pyridoxal 5-phosphate synthase | D-Glyceraldehyde 3-phosphate + L-Glutamine + D-Ribulose 5-phosphate => L-Glutamate + 3 H2O + H+ + Phosphate + Pyridoxal phosphate | cytoplasm | 4.3.3.6 | 300672 and 302913 | -
7,8-dihydropteroate:L-glutamate ligase (ADP-forming) | ATP + Dihydropteroate + L-Glutamate => ADP + 7,8-Dihydrofolate + H+ + Phosphate | cytoplasm | 6.3.2.12, 6.3.2.17 | 308751 | -
Pyridoxal-5-phosphate phosphohydrolase | H2O + Pyridoxal phosphate => Phosphate + Pyridoxal | cytoplasm | 3.1.3.74 | 302248 or 302054 | -
ATP:pyridoxal 5'-phosphotransferase | ATP + Pyridoxal => ADP + H+ + Pyridoxal phosphate | cytoplasm | 2.7.1.35 | 304972 | -
chorismate:L-glutamine aminotransferase | Chorismate + L-Glutamine => 4-Amino-4-deoxychorismate + L-Glutamate | cytoplasm | 2.6.1.85 | 302077 or 310292 | -
aminodeoxychorismate lyase | 4-Amino-4-deoxychorismate => 4-Aminobenzoate + H+ + Pyruvate | cytoplasm | 4.1.3.38 | 309765 | -
coproporphyrinogen III oxidase (O2 required) | Coproporphyrinogen III + 2 H+ + 2 Oxygen => 2 CO2 + 2 Hydrogen peroxide + Protoporphyrinogen IX | chloroplast | 1.3.3.3 | 309724 or 308007 or 300595 | -
protoporphyrinogen IX oxidase | 3 Oxygen + Protoporphyrinogen IX => 3 Hydrogen peroxide + Protoporphyrin | chloroplast | 1.3.3.4 | 301246 | -
Glutamyl-tRNA reductase | L-Glutamyl-tRNA(Glu) + H+ + NADPH => L-Glutamate 1-semialdehyde + NADP+ + tRNA(Glu) | chloroplast | 1.2.1.70 | 305376 | -
Pyridoxamine-5-phosphate:oxygen oxidoreductase (deaminating) | H2O + Oxygen + Pyridoxamine phosphate => Hydrogen peroxide + NH4+ + Pyridoxal phosphate | cytoplasm | 1.4.3.5 | 310444 | -
1-deoxy-D-xylulose 5-phosphate synthase | D-Glyceraldehyde 3-phosphate + H+ + Pyruvate => CO2 + 1-Deoxy-D-xylulose 5-phosphate | chloroplast | 2.2.1.7 | 302101 | -
ATP:GTP 3"-diphosphotransferase | ATP + GTP => AMP + Guanosine 3'-diphosphate 5'-triphosphate | cytoplasm | 2.7.6.5 | 303647 | -
2-C-methyl-D-erythritol 2,4-cyclodiphosphate synthase | 2-Phospho-4-(cytidine 5'-diphospho)-2-C-methyl-D-erythritol => 2-C-Methyl-D-erythritol 2,4-cyclodiphosphate + CMP | chloroplast | 4.6.1.12 | 311998 | -
Thiamine-pyrophosphokinase | ATP + Thiamine => AMP + H+ + Thiamin diphosphate | cytoplasm | 2.7.4.16 | 312056 | -
5-amino-6-(5-phosphoribosylamino)uracil reductase | 5-Amino-6-(5-phosphoribosylamino)uracil + H+ + NADPH => 5-Amino-6-(5-phosphoribitylamino)uracil + NADP+ | chloroplast | 1.1.1.193 | 307683 | -
Pyrimidine phosphatase | 5-Amino-6-(5-phosphoribitylamino)uracil + H2O => 4-(1-D-Ribitylamino)-5-aminouracil + Phosphate | chloroplast | 3.1.3.-, 3.1.3.104 | 300206 | -
Riboflavin kinase | ATP + Riboflavin => ADP + Flavin mononucleotide + H+ | cytoplasm | 2.7.1.26 | 308526 | -
Pantothenate kinase | ATP + Pantothenate => D-4'-Phosphopantothenate + ADP + H+ | mitochondrion | 2.7.1.33 | 310746 | -
Dephospho-CoA kinase | ATP + Dephospho-CoA => ADP + CoA + H+ | cytoplasm | 2.7.1.24 | 300784 | -
Nicotinate-nucleotide diphosphorylase (carboxylating) | 2 H+ + 5-Phospho-alpha-D-ribose 1-diphosphate + Quinolinate => CO2 + Nicotinate D-ribonucleotide + Diphosphate | cytoplasm | 2.4.2.19 | 301178 | -
NAD kinase | ATP + NAD+ => ADP + H+ + NADP+ | mitochondrion | 2.7.1.23 | 303970 | -
5"-Deoxyadenosine nuclosidase | 5"-Deoxyadenosine + H2O => 5"-Deoxyribose + Adenine | cytoplasm | - | - | -
gamma-Glutamylcysteine synthase | ATP + L-Cysteine + L-Glutamate => ADP + gamma-L-Glutamyl-L-cysteine + H+ + Phosphate | chloroplast | 6.3.2.2 | 310058 | -
Pyridoxine-5-phosphate phosphohydrolase | H2O + Pyridoxine phosphate => Phosphate + Pyridoxine | cytoplasm | 3.1.3.74 | 302248 or 302054 | -
ATP:pyridoxine 5'-phosphotransferase | ATP + Pyridoxine => ADP + H+ + Pyridoxine phosphate | cytoplasm | 2.7.1.35 | 304972 | -

Subsystem: Cofactor and Prosthetic Group Biosynthesis